One subsystem of YT_bin_6_pep (JianfengLiu1/Biohydrogen_GEMs_iMeta), a genome-scale metabolic model of an organism or community that the file does not name: 4 reactions.
The model file names no subsystems; reactions are grouped by the subsystem or pathway that their identifiers have in BiGG, VMH, KEGG or MetaCyc, so a group may be only a fragment of its pathway.

- CoA + H2O => 2 H+ + Pantetheine 4'-phosphate + Adenosine 3',5'-bisphosphate in the cytosol. Acyl Carrier Protein Synthase (EC 3.6.1.-), no gene assigned.
- D-4'-Phosphopantothenate + CTP + L-Cysteine => N-((R)-4-Phosphopantothenoyl)-L-cysteine + CDP + H+ + Phosphate in the cytosol. Phosphopantothenate-cysteine ligase (EC 6.3.2.5), no gene assigned.
- 5-amino-1-(5-phospho-D-ribosyl)imidazole => 5-hydroxybenzimidazole + Formate + Ammonium + Phosphate in the cytosol. 5-hydroxybenzimidazole synthase, no gene assigned.
- 5-hydroxybenzimidazole + 2 S-Adenosyl-L-methionine + NADPH => 5,6-Dimethylbenzimidazole + 2 S-Adenosyl-L-homocysteine + H2O + H+ + NADP+ in the cytosol. 5-hydroxybenzimidazole methyltransferase, no gene assigned.

Subsystem: Vitamins and Cofactor Biosynthesis